Cecum.out.p_ctg.gfa.seq.fa.len.circular.fa.152 (ParkinsonLab/ChickenGIT_modeling): formaldehyde oxidation I
Organism: an organism or community that the file does not name
4 reactions and 1 gene.

1. D-glucose-6-phosphate aldose-ketose-isomerase (rxn00558_c0), EC 5.3.1.9
   D-glucose-6-phosphate <-> D-fructose-6-phosphate  (cytosol)
   Genes: Cecum_out_p_ctg_gfa_seq_fa_len_circular__280568_281899
   KEGG R00771; MetaNetX MNXR106678

2. beta-D-Glucose 6-phosphate ketol-isomerase (rxn02380_c0), EC 5.3.1.9
   beta-D-Glucose 6-phosphate <-> D-fructose-6-phosphate  (cytosol)
   Genes: Cecum_out_p_ctg_gfa_seq_fa_len_circular__280568_281899

3. alpha-D-Glucose 6-phosphate ketol-isomerase (rxn01977_c0), EC 5.3.1.9
   D-glucose-6-phosphate <-> beta-D-Glucose 6-phosphate  (cytosol)
   Genes: Cecum_out_p_ctg_gfa_seq_fa_len_circular__280568_281899

4. alpha-D-Glucose 6-phosphate ketol-isomerase (rxn15364_c0), EC 5.3.1.9
   6-O-phosphonato-alpha-D-glucopyranose <-> 6-O-phosphonato-beta-D-fructofuranose  (cytosol)
   Genes: Cecum_out_p_ctg_gfa_seq_fa_len_circular__280568_281899